70255.0 (lanl/friendlyNets): Glycerophospholipid metabolism
Organism: Staphylococcus condimenti
6 reactions and 5 genes.
The model file names no subsystems; reactions are grouped by the subsystem or pathway that their identifiers have in BiGG, VMH, KEGG or MetaCyc, so a group may be only a fragment of its pathway.

1. sn-Glycero-3-phosphocholine glycerophosphohydrolase (rxn00758_c0), EC 3.1.4.2, 3.1.4.46
   Glycerophosphocholine + H2O -> Choline + H+ + Glycerol-3-phosphate  (cytosol)
   Genes: EL167_RS08915 or EL167_RS05780

2. sn-Glycerol-3-phosphate:NADP+ 2-oxidoreductase (rxn00612_c0), EC 1.1.1.94
   NADP + Glycerol-3-phosphate <-> NADPH + H+ + Glycerone-phosphate  (cytosol)
   Genes: EL167_RS06850

3. sn-Glycerol-3-phosphate:NAD+ 2-oxidoreductase (rxn00611_c0), EC 1.1.1.8, 1.1.1.94
   NAD + Glycerol-3-phosphate <-> NADH + H+ + Glycerone-phosphate  (cytosol)
   Genes: EL167_RS06850

4. sn-Glycerol-3-phosphate:(acceptor) 2-oxidoreductase (rxn00616_c0), EC 1.1.5.3, 1.1.99.5
   FAD + H+ + Glycerol-3-phosphate <-> Glycerone-phosphate + FADH2  (cytosol)
   Genes: EL167_RS07625

5. CTP:sn-glycerol-3-phosphate cytidylyltransferase (rxn00621_c0), EC 2.7.7.39
   CTP + Glycerol-3-phosphate -> PPi + CDPglycerol  (cytosol)
   Genes: tagD or tagD

6. sn-Glycero-3-phosphoethanolamine glycerophosphohydrolase (rxn01073_c0), EC 3.1.4.2, 3.1.4.46
   H2O + Glycerophosphoethanolamine -> Aminoethanol + H+ + Glycerol-3-phosphate  (cytosol)
   Genes: EL167_RS08915 or EL167_RS05780

Genes: EL167_RS06850, EL167_RS08915, EL167_RS05780, EL167_RS07625, tagD